AGORA2 Salmonella enterica subsp enterica serovar Enteritidis str 607307 6: Transport, periplasmatic (part 2 of 2)
Organism: Salmonella enterica subsp enterica serovar Enteritidis str 607307 6
406 reactions.

reaction | equation | compartment | EC | gene rule | PMID
GLYCYSabcpp: Gly-Cys ABC transporter, periplasmatic | ATP [cytosol] + Gly-Cys [periplasm] + H2O [cytosol] => ADP [cytosol] + Gly-Cys [cytosol] + H+ [cytosol] + phosphate [cytosol] | several | - | - | -
GLYCtex: Glycerol diffusion extracellular to periplasm | Glycerol [extracellular space] <=> Glycerol [periplasm] | several | - | - | -
GLYCtpp: Glycerol Transport via Channel, periplasmatic | Glycerol [cytosol] <=> Glycerol [periplasm] | several | - | - | -
GLYGLNtex: Glycyl-L-glutamine diffusion extracellular to periplasm | Glycyl-L-glutamine [extracellular space] <=> Glycyl-L-glutamine [periplasm] | several | - | - | -
GLYGLNabcpp: Glycyl-L-glutamine transport via ABC system, periplasmatic | ATP [cytosol] + Glycyl-L-glutamine [periplasm] + H2O [cytosol] => ADP [cytosol] + Glycyl-L-glutamine [cytosol] + H+ [cytosol] + phosphate [cytosol] | several | - | - | -
GLYGLUtex: Glycyl-L-glutamate diffusion extracellular to periplasm | Glycyl-L-glutamate [extracellular space] <=> Glycyl-L-glutamate [periplasm] | several | - | - | -
GLYGLUabcpp: Glycyl-L-glutamate transport via ABC system, periplasmatic | ATP [cytosol] + Glycyl-L-glutamate [periplasm] + H2O [cytosol] => ADP [cytosol] + Glycyl-L-glutamate [cytosol] + H+ [cytosol] + phosphate [cytosol] | several | - | - | -
GLYLEUtex: Glycylleucine diffusion extracellular to periplasm | Glycylleucine [extracellular space] <=> Glycylleucine [periplasm] | several | - | - | -
GLYLEUPEPT1tcpp: Transport of Glycylleucine by the Apical Pept1 Amino Acid Transporters, periplasmatic | Glycylleucine [periplasm] + H+ [periplasm] => Glycylleucine [cytosol] + H+ [cytosol] | several | - | - | -
GLYMETtex: Glycyl-L-methionine diffusion extracellular to periplasm | Glycyl-L-methionine [extracellular space] <=> Glycyl-L-methionine [periplasm] | several | - | - | -
GLYMETabcpp: Glycyl-L-methionine transport via ABC system, periplasmatic | ATP [cytosol] + Glycyl-L-methionine [periplasm] + H2O [cytosol] => ADP [cytosol] + Glycyl-L-methionine [cytosol] + H+ [cytosol] + phosphate [cytosol] | several | - | - | -
GLYPHEtex: Glycylphenylalanine diffusion extracellular to periplasm | Glycylphenylalanine [extracellular space] <=> Glycylphenylalanine [periplasm] | several | - | - | -
GLYPHEabcpp: Glycyl-L-phenylalanine transport via ABC system, periplasmatic | ATP [cytosol] + Glycylphenylalanine [periplasm] + H2O [cytosol] => ADP [cytosol] + Glycylphenylalanine [cytosol] + H+ [cytosol] + phosphate [cytosol] | several | - | - | -
GLYPROtex: Glycylproline diffusion extracellular to periplasm | Glycylproline [extracellular space] <=> Glycylproline [periplasm] | several | - | - | -
GLYPROabcpp: Glycyl-L-proline transport via ABC system, periplasmatic | ATP [cytosol] + Glycylproline [periplasm] + H2O [cytosol] => ADP [cytosol] + Glycylproline [cytosol] + H+ [cytosol] + phosphate [cytosol] | several | - | - | -
GLYTYRtex: Glycyl-L-tyrosine diffusion extracellular to periplasm | Glycyl-L-tyrosine [extracellular space] <=> Glycyl-L-tyrosine [periplasm] | several | - | - | -
GLYTYRabcpp: Glycyl-L-tyrosine transport via ABC system, periplasmatic | ATP [cytosol] + Glycyl-L-tyrosine [periplasm] + H2O [cytosol] => ADP [cytosol] + Glycyl-L-tyrosine [cytosol] + H+ [cytosol] + phosphate [cytosol] | several | - | - | -
GLYtex: Glycine diffusion extracellular to periplasm | Glycine [extracellular space] <=> Glycine [periplasm] | several | - | - | -
GLYt2rpp: Glycine Reversible Transport via Proton Symport, periplasmatic | Glycine [periplasm] + H+ [periplasm] <=> Glycine [cytosol] + H+ [cytosol] | several | - | - | -
H2Otex: Water diffusion extracellular to periplasm | H2O [extracellular space] <=> H2O [periplasm] | several | - | - | -
H2Otpp: H2O Transport via Diffusion, periplasmatic | H2O [periplasm] <=> H2O [cytosol] | several | - | - | -
H2Stex: Hydrogen sulfide diffusion extracellular to periplasm | Hydrogen sulfide [extracellular space] <=> Hydrogen sulfide [periplasm] | several | - | - | -
H2Stpp: h2s transport (diffusion), periplasmatic | Hydrogen sulfide [periplasm] <=> Hydrogen sulfide [cytosol] | several | - | - | -
HDCAtex: Hexadecanoate (n-C16:0) diffusion extracellular to periplasm | Hexadecanoate (n-C16:0) [extracellular space] <=> Hexadecanoate (n-C16:0) [periplasm] | several | - | - | -
HDCAt2pp: Hexadecanoate transport via proton symport, periplasmatic | H+ [periplasm] + Hexadecanoate (n-C16:0) [periplasm] => H+ [cytosol] + Hexadecanoate (n-C16:0) [cytosol] | several | - | - | -
HG2abcpp: Mercury (Hg+2) ABC transporter, periplasmatic | ATP [cytosol] + H2O [cytosol] + Hg2+ [cytosol] => ADP [cytosol] + H+ [cytosol] + Hg2+ [periplasm] + phosphate [cytosol] | several | - | - | -
HG2tex: Hg2+ diffusion extracellular to periplasm | Hg2+ [extracellular space] <=> Hg2+ [periplasm] | several | - | - | -
HIS_Ltex: L-histidine diffusion extracellular to periplasm | L-histidine [extracellular space] <=> L-histidine [periplasm] | several | - | - | -
HISCAT1pp: Transport of L-Histidine by Y+ Transporter, periplasmatic | L-histidine [cytosol] <=> L-histidine [periplasm] | several | - | - | -
HISabcpp: L-histidine transport via ABC system, periplasmatic | ATP [cytosol] + H2O [cytosol] + L-histidine [periplasm] => ADP [cytosol] + H+ [cytosol] + L-histidine [cytosol] + phosphate [cytosol] | several | 3.6.3.21 | - | -
HISt2pp: L histidine transport in via proton symport, periplasmatic | H+ [periplasm] + L-histidine [periplasm] => H+ [cytosol] + L-histidine [cytosol] | several | - | - | -
HXANtex: Hypoxanthine diffusion extracellular to periplasm | Hypoxanthine [extracellular space] <=> Hypoxanthine [periplasm] | several | - | - | -
HYXNtpp: Hypoxanthine Transport, periplasmatic | Hypoxanthine [periplasm] <=> Hypoxanthine [cytosol] | several | - | - | -
Htex: proton diffusion extracellular to periplasm | H+ [extracellular space] <=> H+ [periplasm] | several | - | - | -
IDON_Ltex: L-Idonate diffusion extracellular to periplasm | L-Idonate [extracellular space] <=> L-Idonate [periplasm] | several | - | - | -
IDONt2rpp: L-idonate transport via proton symport, reversible, periplasmatic | H+ [periplasm] + L-Idonate [periplasm] <=> H+ [cytosol] + L-Idonate [cytosol] | several | 3.6.3 | - | -
ILE_Ltex: L-isoleucine diffusion extracellular to periplasm | L-isoleucine [extracellular space] <=> L-isoleucine [periplasm] | several | - | - | -
ILEabcpp: L-isoleucine transport via ABC system, periplasmatic | ATP [cytosol] + H2O [cytosol] + L-isoleucine [periplasm] => ADP [cytosol] + H+ [cytosol] + L-isoleucine [cytosol] + phosphate [cytosol] | several | - | - | -
ILEt2rpp: L-isoleucine reversible transport via proton symport, periplasmatic | H+ [periplasm] + L-isoleucine [periplasm] <=> H+ [cytosol] + L-isoleucine [cytosol] | several | - | - | -
ISNZDtex: Isoniazid diffusion extracellular to periplasm | Isoniazid [extracellular space] <=> Isoniazid [periplasm] | several | - | - | -
ISNZDppp: Isoniazid permease, periplasmatic | Isoniazid [periplasm] <=> Isoniazid [cytosol] | several | - | - | -
Ktex: potassium diffusion extracellular to periplasm | potassium [extracellular space] <=> potassium [periplasm] | several | - | - | -
Kt1rpp: potassium transport via uniport reversible (facilitated diffusion), periplasmatic | potassium [periplasm] <=> potassium [cytosol] | several | - | - | -
Kt3pp: potassium proton antiporter irreversible, periplasmatic | H+ [periplasm] + potassium [cytosol] => H+ [cytosol] + potassium [periplasm] | several | - | - | -
LAC_Dtex: D-lactate diffusion extracellular to periplasm | D-lactate [extracellular space] <=> D-lactate [periplasm] | several | - | - | -
D_LACt2pp: D-Lactate Transport via Proton Symport, periplasmatic | H+ [periplasm] + D-lactate [periplasm] <=> H+ [cytosol] + D-lactate [cytosol] | several | - | - | -
LAC_Ltex: L-lactate diffusion extracellular to periplasm | L-lactate [extracellular space] <=> L-lactate [periplasm] | several | - | - | -
L_LACt2rpp: L-Lactate Reversible Transport via Proton Symport, periplasmatic | H+ [periplasm] + L-lactate [periplasm] <=> H+ [cytosol] + L-lactate [cytosol] | several | - | - | -
LEU_Ltex: L-leucine diffusion extracellular to periplasm | L-leucine [extracellular space] <=> L-leucine [periplasm] | several | - | - | -
LEUabcpp: L-leucine transport via ABC system, periplasmatic | ATP [cytosol] + H2O [cytosol] + L-leucine [periplasm] => ADP [cytosol] + H+ [cytosol] + L-leucine [cytosol] + phosphate [cytosol] | several | - | - | -
LEUt2rpp: L-leucine reversible transport via proton symport, periplasmatic | H+ [periplasm] + L-leucine [periplasm] <=> H+ [cytosol] + L-leucine [cytosol] | several | - | - | -
MALTHXtex: Maltohexaose diffusion extracellular to periplasm | Maltohexaose [extracellular space] <=> Maltohexaose [periplasm] | several | - | - | -
MALTHXabcpp: maltohexaose transport via ABC system, periplasmatic | ATP [cytosol] + H2O [cytosol] + Maltohexaose [periplasm] => ADP [cytosol] + H+ [cytosol] + Maltohexaose [cytosol] + phosphate [cytosol] | several | - | - | -
MALTTRtex: maltotriose diffusion extracellular to periplasm | maltotriose [extracellular space] <=> maltotriose [periplasm] | several | - | - | -
MALTTRabcpp: Maltotriose transport via ABC system, periplasmatic | ATP [cytosol] + H2O [cytosol] + maltotriose [periplasm] => ADP [cytosol] + H+ [cytosol] + maltotriose [cytosol] + phosphate [cytosol] | several | 3.6.3 | - | -
MALTtex: Maltose diffusion extracellular to periplasm | Maltose [extracellular space] <=> Maltose [periplasm] | several | - | - | -
MALTabcpp: maltose transport via ABC system, periplasmatic | ATP [cytosol] + H2O [cytosol] + Maltose [periplasm] => ADP [cytosol] + H+ [cytosol] + Maltose [cytosol] + phosphate [cytosol] | several | 3.6.3.19 | - | -
MALTptspp: maltose transport via PEP:Pyr PTS, periplasmatic | Maltose [periplasm] + Phosphoenolpyruvate [cytosol] => Maltose 6-phosphate [cytosol] + Pyruvate [cytosol] | several | - | - | -
MAL_Ltex: (S)-malate(2-) diffusion extracellular to periplasm | L-malate [extracellular space] <=> L-malate [periplasm] | several | - | - | -
MALNAtpp: na1[c]/malate symporter, periplasmatic | L-malate [periplasm] + Sodium [periplasm] <=> L-malate [cytosol] + Sodium [cytosol] | several | - | - | -
MALt2rpp: L-malate reversible transport via proton symport, periplasmatic | H+ [periplasm] + L-malate [periplasm] <=> H+ [cytosol] + L-malate [cytosol] | several | - | - | -
MALt2_2pp: Malate transport via proton symport (2 H), periplasmatic | 2 H+ [periplasm] + L-malate [periplasm] => 2 H+ [cytosol] + L-malate [cytosol] | several | - | - | -
MAN6Ptex: D-Mannose 6-phosphate diffusion extracellular to periplasm | D-Mannose 6-phosphate [extracellular space] <=> D-Mannose 6-phosphate [periplasm] | several | - | - | -
MAN6Pt6_2pp: Mannose-6-phosphate transport via phosphate antiport, periplasmatic | D-Mannose 6-phosphate [periplasm] + 2 phosphate [cytosol] => D-Mannose 6-phosphate [cytosol] + 2 phosphate [periplasm] | several | - | - | -
MANTRtex: mannotriose (beta-1,4) diffusion extracellular to periplasm | mannotriose (beta-1,4) [extracellular space] <=> mannotriose (beta-1,4) [periplasm] | several | - | - | -
MANTRabcpp: mannotriose transport via ABC transporter, periplasmatic | ATP [cytosol] + H2O [cytosol] + mannotriose (beta-1,4) [periplasm] => ADP [cytosol] + H+ [cytosol] + mannotriose (beta-1,4) [cytosol] + phosphate [cytosol] | several | - | - | -
MANtex: D-Mannose diffusion extracellular to periplasm | D-Mannose [extracellular space] <=> D-Mannose [periplasm] | several | - | - | -
MANabcpp: mannose transport via ABC transporter, periplasmatic | ATP [cytosol] + H2O [cytosol] + D-Mannose [periplasm] => ADP [cytosol] + H+ [cytosol] + D-Mannose [cytosol] + phosphate [cytosol] | several | - | - | -
MANptspp: D-mannose transport via PEP:Pyr PTS, periplasmatic | D-Mannose [periplasm] + Phosphoenolpyruvate [cytosol] => D-Mannose 6-phosphate [cytosol] + Pyruvate [cytosol] | several | - | - | -
MELIBtex: Melibiose diffusion extracellular to periplasm | Melibiose [extracellular space] <=> Melibiose [periplasm] | several | - | - | -
MELIBabcpp: melibiose transport via ABC system (import), periplasmatic | ATP [cytosol] + H2O [cytosol] + Melibiose [periplasm] => ADP [cytosol] + H+ [cytosol] + Melibiose [cytosol] + phosphate [cytosol] | several | - | - | -
MELIBt2rpp: Melibiose transport in via symport, reversible, periplasmatic | H+ [periplasm] + Melibiose [periplasm] <=> H+ [cytosol] + Melibiose [cytosol] | several | - | - | -
MEOHtex: methanol diffusion extracellular to periplasm | methanol [extracellular space] <=> methanol [periplasm] | several | - | - | -
MEOHt2pp: Methanol Diffusion, periplasmatic | methanol [periplasm] <=> methanol [cytosol] | several | - | - | -
METALAtex: L-methionyl-L-alanine diffusion extracellular to periplasm | L-methionyl-L-alanine [extracellular space] <=> L-methionyl-L-alanine [periplasm] | several | - | - | -
METALAabcpp: L-methionyl-L-alanine transport via ABC system, periplasmatic | ATP [cytosol] + H2O [cytosol] + L-methionyl-L-alanine [periplasm] => ADP [cytosol] + H+ [cytosol] + L-methionyl-L-alanine [cytosol] + phosphate [cytosol] | several | - | - | -
METSOX_R_Ltex: L-methionine-R-sulfoxide diffusion extracellular to periplasm | L-methionine-R-sulfoxide [extracellular space] <=> L-methionine-R-sulfoxide [periplasm] | several | - | - | -
METSOX2abcpp: L-methionine R-oxide transport via ABC system, periplasmatic | ATP [cytosol] + H2O [cytosol] + L-methionine-R-sulfoxide [periplasm] => ADP [cytosol] + H+ [cytosol] + L-methionine-R-sulfoxide [cytosol] + phosphate [cytosol] | several | - | - | -
METSOX_S_Ltex: L-Methionine Sulfoxide diffusion extracellular to periplasm | L-Methionine Sulfoxide [extracellular space] <=> L-Methionine Sulfoxide [periplasm] | several | - | - | -
METSOX1abcpp: L-methionine S-oxide transport via ABC system, periplasmatic | ATP [cytosol] + H2O [cytosol] + L-Methionine Sulfoxide [periplasm] => ADP [cytosol] + H+ [cytosol] + L-Methionine Sulfoxide [cytosol] + phosphate [cytosol] | several | - | - | -
MET_Dtex: D-Methionine diffusion extracellular to periplasm | D-Methionine [extracellular space] <=> D-Methionine [periplasm] | several | - | - | -
METDabcpp: D-methionine transport via ABC system, periplasmatic | ATP [cytosol] + H2O [cytosol] + D-Methionine [periplasm] => ADP [cytosol] + H+ [cytosol] + D-Methionine [cytosol] + phosphate [cytosol] | several | - | - | -
MET_Ltex: L-methionine diffusion extracellular to periplasm | L-methionine [extracellular space] <=> L-methionine [periplasm] | several | - | - | -
METabcpp: L-methionine transport via ABC system, periplasmatic | ATP [cytosol] + H2O [cytosol] + L-methionine [periplasm] => ADP [cytosol] + H+ [cytosol] + L-methionine [cytosol] + phosphate [cytosol] | several | - | - | -
MG2tex: magnesium diffusion extracellular to periplasm | magnesium [extracellular space] <=> magnesium [periplasm] | several | - | - | -
MG2abcpp: magnesium transport via ABC system, periplasmatic | ATP [cytosol] + H2O [cytosol] + magnesium [periplasm] => ADP [cytosol] + H+ [cytosol] + magnesium [cytosol] + phosphate [cytosol] | several | - | - | -
MGt5pp: magnesium transport in/out via permease (no H+), periplasmatic | magnesium [cytosol] <=> magnesium [periplasm] | several | - | - | -
MK8tpp: Menaquinone Secretion/ Uptake (Menaquinone 8), periplasmatic | Menaquinone 8 [cytosol] <=> Menaquinone 8 [periplasm] | several | - | - | -
MQN8tex: Menaquinone 8 diffusion extracellular to periplasm | Menaquinone 8 [extracellular space] <=> Menaquinone 8 [periplasm] | several | - | - | -
MN2tex: Mn2+ diffusion extracellular to periplasm | Mn2+ [extracellular space] <=> Mn2+ [periplasm] | several | - | - | -
MNabcpp: manganese transport via ABC system, periplasmatic | ATP [cytosol] + H2O [cytosol] + Mn2+ [periplasm] => ADP [cytosol] + H+ [cytosol] + Mn2+ [cytosol] + phosphate [cytosol] | several | - | - | -
MNt2pp: manganese transport in via proton symport, periplasmatic | H+ [periplasm] + Mn2+ [periplasm] => H+ [cytosol] + Mn2+ [cytosol] | several | - | - | -
MNLtex: D-Mannitol diffusion extracellular to periplasm | D-Mannitol [extracellular space] <=> D-Mannitol [periplasm] | several | - | - | -
MNLptspp: mannitol transport via PEP:Pyr PTS, periplasmatic | D-Mannitol [periplasm] + Phosphoenolpyruvate [cytosol] => D-Mannitol 1-phosphate [cytosol] + Pyruvate [cytosol] | several | - | - | -
NA1tex: Sodium diffusion extracellular to periplasm | Sodium [extracellular space] <=> Sodium [periplasm] | several | - | - | -
NAt3pp: sodium transport out via proton antiport, periplasmatic | H+ [periplasm] + Sodium [cytosol] => H+ [cytosol] + Sodium [periplasm] | several | - | - | -
NCHLPHNCLtex: Nitrosochloramphenicol diffusion extracellular to periplasm | Nitrosochloramphenicol [extracellular space] <=> Nitrosochloramphenicol [periplasm] | several | - | - | -
NH4tbpp: Transport of Ammonium ion, periplasmatic | Ammonium [periplasm] <=> Ammonium [cytosol] | several | - | - | -
NH4tex: Ammonium diffusion extracellular to periplasm | Ammonium [extracellular space] <=> Ammonium [periplasm] | several | - | - | -
NI2tex: nickel diffusion extracellular to periplasm | nickel [extracellular space] <=> nickel [periplasm] | several | - | - | -
NIabcpp: nickel transport via ABC system, periplasmatic | ATP [cytosol] + H2O [cytosol] + nickel [periplasm] => ADP [cytosol] + H+ [cytosol] + nickel [cytosol] + phosphate [cytosol] | several | - | - | -
NMNtex: NMN diffusion extracellular to periplasm | NMN [extracellular space] <=> NMN [periplasm] | several | - | - | -
NMNPpp: NMN permease, periplasmatic | NMN [periplasm] => NMN [cytosol] | several | - | - | -
NO2tex: Nitrite diffusion extracellular to periplasm | Nitrite [extracellular space] <=> Nitrite [periplasm] | several | - | - | -
NO2t2pp: nitrite transport in via proton symport, irreversible, periplasmatic | H+ [periplasm] + Nitrite [periplasm] => H+ [cytosol] + Nitrite [cytosol] | several | - | - | -
NO3t7pp: nitrate transport in via nitrite antiport, periplasmatic | Nitrite [cytosol] + Nitrate [periplasm] => Nitrite [periplasm] + Nitrate [cytosol] | several | - | - | -
NO3tex: Nitrate diffusion extracellular to periplasm | Nitrate [extracellular space] <=> Nitrate [periplasm] | several | - | - | -
NO3t2pp: nitrate transport in via proton symport, periplasmatic | H+ [periplasm] + Nitrate [periplasm] => H+ [cytosol] + Nitrate [cytosol] | several | - | - | -
NZPtex: Nitrazepam, Benzalin, Neozepam diffusion extracellular to periplasm | Nitrazepam, Benzalin, Neozepam [extracellular space] <=> Nitrazepam, Benzalin, Neozepam [periplasm] | several | - | - | -
O2t5ipp: O2 transport in via diffusion, periplasmatic | O2 [periplasm] => O2 [cytosol] | several | - | - | -
O2tex: O2 diffusion extracellular to periplasm | O2 [extracellular space] <=> O2 [periplasm] | several | - | - | -
OAAtex: Oxaloacetate diffusion extracellular to periplasm | Oxaloacetate [extracellular space] <=> Oxaloacetate [periplasm] | several | 5.3.2.2 | - | -
OAAt2rpp: Oxaloacetate transport in via proton symport reversible, periplasmatic | H+ [periplasm] + Oxaloacetate [periplasm] <=> H+ [cytosol] + Oxaloacetate [cytosol] | several | - | - | -
OCDCAtex: octadecanoate (n-C18:0) diffusion extracellular to periplasm | octadecanoate (n-C18:0) [extracellular space] <=> octadecanoate (n-C18:0) [periplasm] | several | - | - | -
OCDCAt2pp: Octadecanoate transport via proton symport, periplasmatic | H+ [periplasm] + octadecanoate (n-C18:0) [periplasm] => H+ [cytosol] + octadecanoate (n-C18:0) [cytosol] | several | - | - | -
OXAtepp: Oxalate secretion by diffusion, periplasmatic | oxalate(2-) [cytosol] => oxalate(2-) [periplasm] | several | - | - | -
OXAtex: oxalate(2-) diffusion extracellular to periplasm | oxalate(2-) [extracellular space] <=> oxalate(2-) [periplasm] | several | - | - | -
PBtex: Lead diffusion extracellular to periplasm | Lead [extracellular space] <=> Lead [periplasm] | several | - | - | -
PBtpp: Lead (Pb+2) ABC transporter, periplasmatic | ATP [cytosol] + H2O [cytosol] + Lead [cytosol] => ADP [cytosol] + H+ [cytosol] + Lead [periplasm] + phosphate [cytosol] | several | - | - | -
PCRESOLtex: p-Cresol diffusion extracellular to periplasm | p-Cresol [extracellular space] <=> p-Cresol [periplasm] | several | - | - | -
PCRESOLt2rpp: p-cresol transport via proton symport, periplasmatic | H+ [periplasm] + p-Cresol [periplasm] <=> H+ [cytosol] + p-Cresol [cytosol] | several | - | - | -
PHEMEtex: Protoheme diffusion extracellular to periplasm | Protoheme [extracellular space] <=> Protoheme [periplasm] | several | - | - | -
HEMEtipp: Heme transport via ABC system, periplasmatic | ATP [cytosol] + H2O [cytosol] + Protoheme [periplasm] => ADP [cytosol] + H+ [cytosol] + Protoheme [cytosol] + phosphate [cytosol] | several | - | - | -
PHE_Ltex: L-phenylalanine diffusion extracellular to periplasm | L-phenylalanine [extracellular space] <=> L-phenylalanine [periplasm] | several | - | - | -
PHEt2pp: L-phenylalanine transport via proton symport, periplasmatic | H+ [periplasm] + L-phenylalanine [periplasm] => H+ [cytosol] + L-phenylalanine [cytosol] | several | - | - | -
PHEtecpp: Transport of L-Phenylalanine  via Diffusion, periplasmatic | L-phenylalanine [periplasm] <=> L-phenylalanine [cytosol] | several | - | - | -
PIMEtex: Pimelate diffusion extracellular to periplasm | Pimelate [extracellular space] <=> Pimelate [periplasm] | several | - | - | -
PIMEtrpp: pimelate transport via diffusion, reversible, periplasmatic | Pimelate [periplasm] <=> Pimelate [cytosol] | several | - | - | -
PIabcpp: phosphate transport via ABC system, periplasmatic | ATP [cytosol] + H2O [cytosol] + phosphate [periplasm] => ADP [cytosol] + H+ [cytosol] + 2 phosphate [cytosol] | several | - | - | -
PIt6bipp: PIt6b irreversible, periplasmatic | H+ [periplasm] + phosphate [periplasm] => H+ [cytosol] + phosphate [cytosol] | several | - | - | -
PIt7irpp: PIt7ir, periplasmatic | 3 Sodium [periplasm] + phosphate [periplasm] => 3 Sodium [cytosol] + phosphate [cytosol] | several | - | - | -
PItex: hydrogenphosphate diffusion extracellular to periplasm | phosphate [extracellular space] <=> phosphate [periplasm] | several | - | - | -
PNTO_Rtex: (R)-Pantothenate diffusion extracellular to periplasm | (R)-Pantothenate [extracellular space] <=> (R)-Pantothenate [periplasm] | several | - | - | -
PNTOt4pp: Pantothenate sodium symporter, periplasmatic | Sodium [periplasm] + (R)-Pantothenate [periplasm] => Sodium [cytosol] + (R)-Pantothenate [cytosol] | several | - | - | -
PPAt2rpp: Propionate transport via proton symport reversible, periplasmatic | H+ [cytosol] + Propionate [cytosol] <=> H+ [periplasm] + Propionate [periplasm] | several | - | - | -
PPAtex: propionate diffusion extracellular to periplasm | Propionate [extracellular space] <=> Propionate [periplasm] | several | - | - | -
PPIt2epp: Diphosphate export via proton symport, periplasmatic | H+ [cytosol] + Diphosphate [cytosol] => H+ [periplasm] + Diphosphate [periplasm] | several | - | - | -
PPItex: Diphosphate diffusion extracellular to periplasm | Diphosphate [extracellular space] <=> Diphosphate [periplasm] | several | - | - | -
PPPNtex: Phenylpropanoate diffusion extracellular to periplasm | Phenylpropanoate [extracellular space] <=> Phenylpropanoate [periplasm] | several | - | - | -
PPPNt2rpp: 3-phenylpropionate transport via proton symport, reversible, periplasmatic | H+ [periplasm] + Phenylpropanoate [periplasm] <=> H+ [cytosol] + Phenylpropanoate [cytosol] | several | - | - | -
PRO_Ltex: L-proline diffusion extracellular to periplasm | L-proline [extracellular space] <=> L-proline [periplasm] | several | - | - | -
PROPAT4tepp: Transport of Proline via Pat4, periplasmatic | L-proline [periplasm] <=> L-proline [cytosol] | several | - | - | -
PROabcpp: L-proline transport via ABC system, periplasmatic | ATP [cytosol] + H2O [cytosol] + L-proline [periplasm] => ADP [cytosol] + H+ [cytosol] + phosphate [cytosol] + L-proline [cytosol] | several | - | - | -
PROt2pp: L proline transport in via proton symport, periplasmatic | H+ [periplasm] + L-proline [periplasm] => H+ [cytosol] + L-proline [cytosol] | several | - | - | -
PROt4pp: Na+/Proline-L Symporter, periplasmatic | Sodium [periplasm] + L-proline [periplasm] => Sodium [cytosol] + L-proline [cytosol] | several | - | - | -
PTRCtex: Putrescine diffusion extracellular to periplasm | Putrescine [extracellular space] <=> Putrescine [periplasm] | several | - | - | -
PTRCabcpp: Putrescine-ABC transport, periplasmatic | ATP [cytosol] + H2O [cytosol] + Putrescine [periplasm] => ADP [cytosol] + H+ [cytosol] + phosphate [cytosol] + Putrescine [cytosol] | several | 3.6.3.31 | - | -
PTRCt2pp: putrescine transport in via proton symport, periplasmatic | H+ [periplasm] + Putrescine [periplasm] => H+ [cytosol] + Putrescine [cytosol] | several | - | - | -
PYRtex: pyruvate diffusion extracellular to periplasm | Pyruvate [extracellular space] <=> Pyruvate [periplasm] | several | - | - | -
RIBFLVtex: Riboflavin diffusion extracellular to periplasm | Riboflavin [extracellular space] <=> Riboflavin [periplasm] | several | - | - | -
RIBFLVt2rpp: riboflavin transport in via proton symport reversible, periplasmatic | H+ [periplasm] + Riboflavin [periplasm] <=> H+ [cytosol] + Riboflavin [cytosol] | several | - | - | -
RIB_Dtex: D-ribose diffusion extracellular to periplasm | D-ribose [extracellular space] <=> D-ribose [periplasm] | several | - | - | -
RIBabcpp: D-ribose transport via ABC system, periplasmatic | ATP [cytosol] + H2O [cytosol] + D-ribose [periplasm] => ADP [cytosol] + H+ [cytosol] + phosphate [cytosol] + D-ribose [cytosol] | several | 3.6.3.17 | - | -
RIBABCtepp: D-ribose transport out via ABC system, periplasmatic | ATP [cytosol] + H2O [cytosol] + D-ribose [cytosol] => ADP [cytosol] + H+ [cytosol] + phosphate [cytosol] + D-ribose [periplasm] | several | - | - | -
RMNtex: L-Rhamnose diffusion extracellular to periplasm | L-Rhamnose [extracellular space] <=> L-Rhamnose [periplasm] | several | - | - | -
RMNt2pp: L-rhamnose transport via proton symport, periplasmatic | H+ [periplasm] + L-Rhamnose [periplasm] <=> H+ [cytosol] + L-Rhamnose [cytosol] | several | - | - | -
SALCNtex: Salicin diffusion extracellular to periplasm | Salicin [extracellular space] <=> Salicin [periplasm] | several | - | - | -
SALCptspp: salicin transport via PEP:Pyr PTS, periplasmatic | Phosphoenolpyruvate [cytosol] + Salicin [periplasm] => Pyruvate [cytosol] + Salicin 6-phosphate [cytosol] | several | - | - | -
SBT_Dtex: D-glucitol diffusion extracellular to periplasm | D-glucitol [extracellular space] <=> D-glucitol [periplasm] | several | - | - | -
SBTptspp: D sorbitol transport via PEPPyr PTS, periplasmatic | Phosphoenolpyruvate [cytosol] + D-glucitol [periplasm] => Pyruvate [cytosol] + D-Sorbitol 6-phosphate [cytosol] | several | - | - | -
SBTt6pp: D sorbitol transport in via proton symport, periplasmatic | H+ [periplasm] + D-glucitol [periplasm] <=> H+ [cytosol] + D-glucitol [cytosol] | several | - | - | -
SELNItex: selenite diffusion extracellular to periplasm | selenite [extracellular space] <=> selenite [periplasm] | several | - | - | -
SELtex: selenate diffusion extracellular to periplasm | selenate [extracellular space] <=> selenate [periplasm] | several | - | - | -
SER_Dtex: D-serine diffusion extracellular to periplasm | D-serine [extracellular space] <=> D-serine [periplasm] | several | - | - | -
DSERt2rpp: d_Serine transport via proton symport, periplasmatic | H+ [periplasm] + D-serine [periplasm] <=> H+ [cytosol] + D-serine [cytosol] | several | - | - | -
SER_Ltex: L-serine diffusion extracellular to periplasm | L-serine [extracellular space] <=> L-serine [periplasm] | several | - | - | -
r2471pp: Major Facilitator (Mfs) Tcdb:2.A.18.8.1, periplasmatic | H+ [periplasm] + L-serine [periplasm] => H+ [cytosol] + L-serine [cytosol] | several | - | - | -
r2526pp: Major Facilitator (Mfs) Tcdb:2.A.1.44.1, periplasmatic | L-serine [periplasm] <=> L-serine [cytosol] | several | - | - | -
SHEMEtex: Siroheme diffusion extracellular to periplasm | Siroheme [extracellular space] <=> Siroheme [periplasm] | several | - | - | -
SHEMEabcpp: Siroheme transport via ABC system, periplasmatic | ATP [cytosol] + H2O [cytosol] + Siroheme [periplasm] => ADP [cytosol] + H+ [cytosol] + phosphate [cytosol] + Siroheme [cytosol] | several | - | - | -
SO4tex: sulfate diffusion extracellular to periplasm | sulfate [extracellular space] <=> sulfate [periplasm] | several | - | - | -
SULabcpp: sulfate transport via ABC system, periplasmatic | ATP [cytosol] + H2O [cytosol] + sulfate [periplasm] => ADP [cytosol] + H+ [cytosol] + phosphate [cytosol] + sulfate [cytosol] | several | 3.6.3.25 | - | -
SPMDtex: Spermidine diffusion extracellular to periplasm | Spermidine [extracellular space] <=> Spermidine [periplasm] | several | - | - | -
SPMDabcpp: spermidine transport via ABC system, periplasmatic | ATP [cytosol] + H2O [cytosol] + Spermidine [periplasm] => ADP [cytosol] + H+ [cytosol] + phosphate [cytosol] + Spermidine [cytosol] | several | 3.6.3.31 | - | -
SUCRtex: Sucrose diffusion extracellular to periplasm | Sucrose [extracellular space] <=> Sucrose [periplasm] | several | - | - | -
SUCptspp: sucrose transport via PEP:Pyr PTS, periplasmatic | Phosphoenolpyruvate [cytosol] + Sucrose [periplasm] => Pyruvate [cytosol] + Sucrose 6-phosphate [cytosol] | several | - | - | -
THMtex: Thiamin diffusion extracellular to periplasm | Thiamin [extracellular space] <=> Thiamin [periplasm] | several | - | - | -
THMabcpp: thiamine transport via ABC system, periplasmatic | ATP [cytosol] + H2O [cytosol] + Thiamin [periplasm] => ADP [cytosol] + H+ [cytosol] + phosphate [cytosol] + Thiamin [cytosol] | several | - | - | -
THR_Ltex: L-threonine diffusion extracellular to periplasm | L-threonine [extracellular space] <=> L-threonine [periplasm] | several | - | - | -
THRt2rpp: L-threonine reversible transport via proton symport, periplasmatic | H+ [periplasm] + L-threonine [periplasm] <=> H+ [cytosol] + L-threonine [cytosol] | several | - | - | -
TMAOtex: Trimethylamine N-oxide diffusion extracellular to periplasm | Trimethylamine N-oxide [extracellular space] <=> Trimethylamine N-oxide [periplasm] | several | - | - | -
TMAtex: trimethylamine diffusion extracellular to periplasm | trimethylamine [extracellular space] <=> trimethylamine [periplasm] | several | - | - | -
TREtex: Trehalose diffusion extracellular to periplasm | Trehalose [extracellular space] <=> Trehalose [periplasm] | several | - | - | -
TREptspp: trehalose transport via PEP:Pyr PTS, periplasmatic | Phosphoenolpyruvate [cytosol] + Trehalose [periplasm] => Pyruvate [cytosol] + alpha,alpha-Trehalose 6-phosphate [cytosol] | several | 2.7.1.69 | - | -
TRP_Ltex: L-tryptophan diffusion extracellular to periplasm | L-tryptophan [extracellular space] <=> L-tryptophan [periplasm] | several | - | - | -
TRPt2rpp: L-tryptophan reversible transport via proton symport, periplasmatic | H+ [periplasm] + L-tryptophan [periplasm] <=> H+ [cytosol] + L-tryptophan [cytosol] | several | - | - | -
TSULtex: thiosulfate(2-) diffusion extracellular to periplasm | thiosulfate(2-) [extracellular space] <=> thiosulfate(2-) [periplasm] | several | - | - | -
TSULabcpp: thiosulfate transport via ABC system, periplasmatic | ATP [cytosol] + H2O [cytosol] + thiosulfate(2-) [periplasm] => ADP [cytosol] + H+ [cytosol] + phosphate [cytosol] + thiosulfate(2-) [cytosol] | several | 3.6.3.25 | - | -
TTDCAtex: tetradecanoate (n-C14:0) diffusion extracellular to periplasm | tetradecanoate (n-C14:0) [extracellular space] <=> tetradecanoate (n-C14:0) [periplasm] | several | - | - | -
TTDCAt2pp: Tetradecanoate transport via proton symport, periplasmatic | H+ [periplasm] + tetradecanoate (n-C14:0) [periplasm] => H+ [cytosol] + tetradecanoate (n-C14:0) [cytosol] | several | - | - | -
TYR_Ltex: L-tyrosine diffusion extracellular to periplasm | L-tyrosine [extracellular space] <=> L-tyrosine [periplasm] | several | - | - | -
TYRt2rpp: L-tyrosine reversible transport via proton symport, periplasmatic | H+ [periplasm] + L-tyrosine [periplasm] <=> H+ [cytosol] + L-tyrosine [cytosol] | several | - | - | -
URAtex: uracil diffusion extracellular to periplasm | uracil [extracellular space] <=> uracil [periplasm] | several | - | - | -
URAt2pp: uracil transport in via proton symport, periplasmatic | H+ [periplasm] + uracil [periplasm] => H+ [cytosol] + uracil [cytosol] | several | - | - | -
VAL_Ltex: L-valine diffusion extracellular to periplasm | L-valine [extracellular space] <=> L-valine [periplasm] | several | - | - | -
VALabcpp: L-valine transport via ABC system, periplasmatic | ATP [cytosol] + H2O [cytosol] + L-valine [periplasm] => ADP [cytosol] + H+ [cytosol] + phosphate [cytosol] + L-valine [cytosol] | several | - | - | -
VALt2rpp: L-valine reversible transport via proton symport, periplasmatic | H+ [periplasm] + L-valine [periplasm] <=> H+ [cytosol] + L-valine [cytosol] | several | - | - | -
XANtex: Xanthine diffusion extracellular to periplasm | Xanthine [extracellular space] <=> Xanthine [periplasm] | several | - | - | -
XANt2pp: xanthine transport in via proton symport, periplasmatic | H+ [periplasm] + Xanthine [periplasm] => H+ [cytosol] + Xanthine [cytosol] | several | - | - | -
XTSNtex: xanthosine diffusion extracellular to periplasm | xanthosine [extracellular space] <=> xanthosine [periplasm] | several | - | - | -
XTSNt2rpp: Xanthosine transport via proton symport (periplasm), periplasmatic | H+ [periplasm] + xanthosine [periplasm] <=> H+ [cytosol] + xanthosine [cytosol] | several | - | - | -
XYL_Dtex: aldehydo-D-xylose diffusion extracellular to periplasm | aldehydo-D-xylose [extracellular space] <=> aldehydo-D-xylose [periplasm] | several | - | - | -
XYLabcpp: D-xylose transport via ABC system, periplasmatic | ATP [cytosol] + H2O [cytosol] + aldehydo-D-xylose [periplasm] => ADP [cytosol] + H+ [cytosol] + phosphate [cytosol] + aldehydo-D-xylose [cytosol] | several | - | - | -
XYLtpp: D-Xylose Reversible Transport, periplasmatic | aldehydo-D-xylose [periplasm] <=> aldehydo-D-xylose [cytosol] | several | - | - | -
ZN2tex: Zinc diffusion extracellular to periplasm | Zinc [extracellular space] <=> Zinc [periplasm] | several | - | - | -
ZNabcpp: zinc transport via ABC system, periplasmatic | ATP [cytosol] + H2O [cytosol] + Zinc [periplasm] => ADP [cytosol] + H+ [cytosol] + phosphate [cytosol] + Zinc [cytosol] | several | 3.6.3.5 | - | -